AGORA 1.03 Clostridium difficile R20291: genome-scale metabolic model of Clostridium difficile R20291
AGORA reconstructs the metabolism of human gut microbes semi-automatically (Magnusdottir et al. 2017, PMID 27893703).

The model has 1402 reactions, 1164 metabolites and 893 genes. Metabolites by compartment: cytosol 999, extracellular space 164, mitochondrion 1.

Subsystems (reactions, genes):
- Exchange/demand reaction: 187, 110
- Transport, extracellular: 178, 188
- Glycerophospholipid metabolism: 172, 21
- Fatty acid synthesis: 115, 9
- Nucleotide interconversion: 63, 31
- Cell wall biosynthesis: 60, 32
- Glycolysis/gluconeogenesis: 36, 43
- Valine, leucine, and isoleucine metabolism: 34, 25
- Vitamin B12 metabolism: 30, 19
- Folate metabolism: 27, 21
- Arginine and proline metabolism: 21, 38
- Glycine, serine, alanine, and threonine metabolism: 20, 24
- Ubiquinone and other terpenoid-quinone biosynthesis: 18, 0
- Citric acid cycle: 18, 16
- Methionine and cysteine metabolism: 18, 18
- Peptide metabolism: 18, 7
- Pyruvate metabolism: 17, 24
- Butanoate metabolism: 16, 17
- NAD metabolism: 16, 11
- Phenylalanine metabolism: 16, 16
- Pyrimidine synthesis: 15, 20
- Terpenoid backbone biosynthesis: 15, 11
- Pyrimidine catabolism: 15, 12
- Pentose phosphate pathway: 15, 23
- Glyoxylate and dicarboxylate metabolism: 14, 8
- Reactions with no subsystem: 13, 18
- Aminosugar metabolism: 12, 12
- Purine synthesis: 12, 11
- Histidine metabolism: 12, 11
- Starch and sucrose metabolism: 12, 15
- Lysine metabolism: 11, 14
- Tyrosine metabolism: 11, 4
- Purine catabolism: 11, 18
- Alanine and aspartate metabolism: 11, 24
- Thiamine metabolism: 11, 13
- Vitamin B2 metabolism: 11, 8
- CoA synthesis: 10, 9
- Fatty acid oxidation: 9, 6
- Glutamate metabolism: 8, 6
- Fructose and mannose metabolism: 8, 13
- Vitamin B6 metabolism: 7, 4
- Urea cycle: 7, 7
- Pentose and glucuronate interconversions: 6, 12
- Tryptophan metabolism: 6, 7
- Heme synthesis: 6, 3
- Galactose metabolism: 5, 9
- Stickland reaction: 5, 0
- Glutathione metabolism: 4, 8
- Propanoate metabolism: 4, 6
- Nucleotide salvage pathway: 4, 5
- Sulfur metabolism: 4, 4
- Cholesterol metabolism: 4, 4
- Biotin metabolism: 3, 4
- beta-Alanine metabolism: 2, 1
- Nucleotide sugar metabolism: 2, 2
- tRNA Charging: 2, 1
- Biosynthesis of siderophore group nonribosomal peptides: 2, 2
- Benzoate degradation: 2, 2
- Phosphonate and phosphinate metabolism: 1, 1
- Tetrahydrobiopterin metabolism: 1, 1
- Miscellaneous: 1, 1
- Naphthalene degradation: 1, 1
- Oxidative phosphorylation: 1, 1
- Lipoate metabolism: 1, 3
- Selenoamino acid metabolism: 1, 2
- Lipopolysaccharide biosynthesis: 1, 1
- ROS detoxification: 1, 3
- Others: 1, 1
- Unassigned: 1, 1

Biomass reaction biomass205: 0.0079397 10-Formyltetrahydrofolate + 0.0079397 2-Demethylmenaquinone 8 + 0.0079397 5-Methyltetrahydrofolate + 0.0079397 acyl carrier protein + 0.0018061 Peptidoglycan polymer (n subunits) + 0.0079397 Adenosylcobalamin + 0.0018061 Anteisoheptadecanoyllipoteichoic acid (n=24), linked, unsubstituted + 0.0018061 Anteisoheptadecanoyllipoteichoic acid (n=24), linked, N-acetyl-D-glucosamine + 0.0018061 Anteisoheptadecanoyllipoteichoic acid (n=24), linked, D-alanine substituted + 0.0018061 Anteisoheptadecanoyllipoteichoic acid (n=24), linked, glucose substituted + 0.26756 L-alanine + 0.0079397 S-Adenosyl-L-methionine + 0.1934 L-argininium(1+) + 0.14833 L-asparagine + 0.14833 L-aspartate(1-) + 41.2914 ATP + 0.0079397 calcium(2+) + 0.0079397 Chloride + 0.0085871 cardiolipin (tetraoctadecanoyl, n-C18:0) + 0.0085871 cardiolipin (14-methyl-hexadecanoyl, anteiso-C17) + 0.0085871 cardiolipin (15-methyl-hexadecanoyl, iso-C17) + 0.0079397 Coenzyme A + 0.0079397 Co2+ + 0.026124 CTP + 0.0079397 Cu2+ + 0.056954 L-cysteine + 0.013437 dATP + 0.013437 dCTP + 0.013437 dGTP + DNA replication + 0.013437 dTTP + 0.0079397 Flavin adenine dinucleotide oxidized + 0.0079397 Fe2+ + 0.0079397 Fe3+ + 0.26101 L-glutamine + 0.26101 L-glutamate(1-) + 0.40933 Glycine + 0.0018061 glycerol teichoic acid (n=45), linked, unsubstituted + 0.0018061 glycerol teichoic acid (n=45), linked, D-ala substituted + 0.0018061 glycerol teichoic acid (n=45), linked, glucose substituted + 0.0079397 Reduced glutathione + 0.042403 GTP + 37.16 Water + 0.081948 L-histidine + 0.0018061 Isoheptadecanoyllipoteichoic acid (n=24), linked, unsubstituted + 0.0018061 Isoheptadecanoyllipoteichoic acid (n=24), linked, N-acetyl-D-glucosamine + 0.0018061 Isoheptadecanoyllipoteichoic acid (n=24), linked, D-alanine substituted + 0.0018061 Isoheptadecanoyllipoteichoic acid (n=24), linked, glucose substituted + 0.27043 L-isoleucine + 0.0079397 potassium + 0.34746 L-leucine + 0.3237 L-lysinium(1+) + 0.1135 L-methionine + 0.0079397 magnesium + 0.0079397 Mn2+ + 0.0079397 Menaquinone 8 + 0.0079397 Nicotinamide adenine dinucleotide + 0.0079397 Nicotinamide adenine dinucleotide phosphate + 0.0085871 phosphatidylethanolamine (dioctadecanoyl, n-C18:0) + 0.0085871 Phosphatidylethanolamine (14-methyl-hexadecanoyl, anteiso-C17) + 0.0085871 Phosphatidylethanolamine (15-methyl-hexadecanoyl, iso-C17) + 0.0085871 Phosphatidylglycerol (dioctadecanoyl, n-C18:0) + 0.0085871 Phosphatidylglycerol (14-methyl-hexadecanoyl, anteiso-C17) + 0.0085871 Phosphatidylglycerol (15-methyl-hexadecanoyl, iso-C17) + 0.17619 L-phenylalanine + 0.0079397 Protoheme + 0.16103 L-proline + Protein biosynthesis + 0.0079397 Putrescine + 0.0079397 Pyridoxal 5-phosphate + 0.0079397 Ubiquinone-8 + 0.0079397 Riboflavin + RNA transcription + 0.21675 L-serine + 0.0079397 Siroheme + 0.0079397 sulfate + 0.0079397 Spermidine + 0.0018061 Stearoyllipoteichoic acid (n=24), linked, unsubstituted + 0.0018061 Stearoyllipoteichoic acid (n=24), linked, N-acetyl-D-glucosamine + 0.0018061 Stearoyllipoteichoic acid (n=24), linked, D-alanine substituted + 0.0018061 Stearoyllipoteichoic acid (n=24), linked, glucose substituted + 0.0018061 minor teichoic acid (acetylgalactosamine glucose phosphate, n=30) + 0.0079397 5,6,7,8-Tetrahydrofolate + 0.0079397 Thiamine diphosphate + 0.18684 L-threonine + 0.054496 L-tryptophan + 0.11104 L-tyrosine + 0.0018061 Undecaprenyl diphosphate + 0.028225 UTP + 0.30772 L-valine + 0.0079397 Zinc => 0.0072242 Peptidoglycan polymer (n-1 subunits) + 41.257 ADP + 0.0079397 apoprotein + Produced biomass + 0.0079397 Cobinamide + 0.0079397 5,6-Dimethylbenzimidazole + 41.257 proton + 41.2491 hydrogenphosphate + 0.18489 Diphosphate